ecYeastGEM_LpH (SysBioChalmers/workshops): Cell cycle - yeast
Organism: Saccharomyces cerevisiae S288C
5 reactions and 4 genes.

1. acid phosphatase (secreted) (arm) (arm_r_0116)
   FMN + H2O -> pmet_r_0116  (extracellular)
   Genes: PHO5 [YBR093C] or PHO11 [YAR071W] or PHO3 [YBR092C] or PHO12 [YHR215W]

2. acid phosphatase (secreted) (No1) (r_0116No1)
   pmet_r_0116 [extracellular] + 2.9899e-07 prot_P00635 [cytoplasm] -> phosphate [extracellular] + riboflavin [extracellular]
   Genes: PHO5 [YBR093C]

3. acid phosphatase (secreted) (No2) (r_0116No2)
   pmet_r_0116 [extracellular] + 2.9899e-07 prot_P35842 [cytoplasm] -> phosphate [extracellular] + riboflavin [extracellular]
   Genes: PHO11 [YAR071W]

4. acid phosphatase (secreted) (No3) (r_0116No3)
   pmet_r_0116 [extracellular] + 2.9899e-07 prot_P24031 [cytoplasm] -> phosphate [extracellular] + riboflavin [extracellular]
   Genes: PHO3 [YBR092C]

5. acid phosphatase (secreted) (No4) (r_0116No4)
   pmet_r_0116 [extracellular] + 2.9899e-07 prot_P38693 [cytoplasm] -> phosphate [extracellular] + riboflavin [extracellular]
   Genes: PHO12 [YHR215W]